v1 (niazchebuet/mazie_CH): Fatty acid elongation
Organism: Zea mays
71 reactions and 31 genes.
The model file names no subsystems; reactions are grouped by the subsystem or pathway that their identifiers have in BiGG, VMH, KEGG or MetaCyc, so a group may be only a fragment of its pathway.

- Acetyl-CoA + Butanoyl-CoA <-> CoA + 3-Oxohexanoyl-CoA in the  Bundle sheath cytosol. butanoyl-CoA acetyl-CoA C-butanoyltransferase, encoded by GRMZM2G062029 or LOC101202696.
- Acetyl-CoA + Butanoyl-CoA <-> CoA + 3-Oxohexanoyl-CoA in the  Bundle Sheath Peroxisome. butanoyl-CoA acetyl-CoA C-butanoyltransferase, encoded by GRMZM2G062029 or LOC101202696.
- NAD + (S)-Hydroxyhexanoyl-CoA <-> H+ + NADH + 3-Oxohexanoyl-CoA in the  Bundle Sheath Peroxisome. (S)-hydroxyhexanoyl-CoA NAD+ oxidoreductase, encoded by LOC100285945.
- Acetyl-CoA + Butanoyl-CoA <-> CoA + 3-Oxohexanoyl-CoA in the  Mesophyll cytosol. butanoyl-CoA acetyl-CoA C-butanoyltransferase, encoded by GRMZM2G062029 or LOC101202696.
- H2O + C16:0-Fa_CoA <-> CoA + C16:0-Ffa in the  Bundle sheath plastid. Palmitoyl-CoA hydrolase, encoded by LOC100191529 or LOC100277871 or LOC100191529 or LOC100286193 or LOC100191529 or LOC100273486 or LOC100191529 or LOC103635012 or LOC100191529 or GRMZM2G049565 or LOC100191529 or LOC100383169 or LOC100191529 or LOC103627510 or LOC100191529 or LOC103627511 or LOC100191529 or LOC100502341 or LOC100191529 or LOC103646099 or LOC100191529 or LOC100278796 or LOC100191529 or LOC103647590 or LOC100191529 or LOC103647590 or LOC100191529 or LOC103649312 or LOC100191529 or LOC103644824 or LOC100191529 or LOC100283760 or LOC100277871 or LOC100286193 or LOC100277871 or LOC100273486 or LOC100277871 or LOC103635012 or LOC100277871 or GRMZM2G049565 or LOC100277871 or LOC100383169 or LOC100277871 or LOC103627510 or LOC100277871 or LOC103627511 or LOC100277871 or LOC100502341 or LOC100277871 or LOC103646099 or LOC100277871 or LOC100278796 or LOC100277871 or LOC103647590 or LOC100277871 or LOC103647590 or LOC100277871 or LOC103649312 or LOC100277871 or LOC103644824 or LOC100277871 or LOC100283760 or LOC100286193 or LOC100273486 or LOC100286193 or LOC103635012 or LOC100286193 or GRMZM2G049565 or LOC100286193 or LOC100383169 or LOC100286193 or LOC103627510 or LOC100286193 or LOC103627511 or LOC100286193 or LOC100502341 or LOC100286193 or LOC103646099 or LOC100286193 or LOC100278796 or LOC100286193 or LOC103647590 or LOC100286193 or LOC103647590 or LOC100286193 or LOC103649312 or LOC100286193 or LOC103644824 or LOC100286193 or LOC100283760 or LOC100273486 or LOC103635012 or LOC100273486 or GRMZM2G049565 or LOC100273486 or LOC100383169 or LOC100273486 or LOC103627510 or LOC100273486 or LOC103627511 or LOC100273486 or LOC100502341 or LOC100273486 or LOC103646099 or LOC100273486 or LOC100278796 or LOC100273486 or LOC103647590 or LOC100273486 or LOC103647590 or LOC100273486 or LOC103649312 or LOC100273486 or LOC103644824 or LOC100273486 or LOC100283760 or LOC103635012 or GRMZM2G049565 or LOC103635012 or LOC100383169 or LOC103635012 or LOC103627510 or LOC103635012 or LOC103627511 or LOC103635012 or LOC100502341 or LOC103635012 or LOC103646099 or LOC103635012 or LOC100278796 or LOC103635012 or LOC103647590 or LOC103635012 or LOC103647590 or LOC103635012 or LOC103649312 or LOC103635012 or LOC103644824 or LOC103635012 or LOC100283760 or GRMZM2G049565 or LOC100383169 or GRMZM2G049565 or LOC103627510 or GRMZM2G049565 or LOC103627511 or GRMZM2G049565 or LOC100502341 or GRMZM2G049565 or LOC103646099 or GRMZM2G049565 or LOC100278796 or GRMZM2G049565 or LOC103647590 or GRMZM2G049565 or LOC103647590 or GRMZM2G049565 or LOC103649312 or GRMZM2G049565 or LOC103644824 or GRMZM2G049565 or LOC100283760 or LOC100383169 or LOC103627510 or LOC100383169 or LOC103627511 or LOC100383169 or LOC100502341 or LOC100383169 or LOC103646099 or LOC100383169 or LOC100278796 or LOC100383169 or LOC103647590 or LOC100383169 or LOC103647590 or LOC100383169 or LOC103649312 or LOC100383169 or LOC103644824 or LOC100383169 or LOC100283760 or LOC103627510 or LOC103627511 or LOC103627510 or LOC100502341 or LOC103627510 or LOC103646099 or LOC103627510 or LOC100278796 or LOC103627510 or LOC103647590 or LOC103627510 or LOC103647590 or LOC103627510 or LOC103649312 or LOC103627510 or LOC103644824 or LOC103627510 or LOC100283760 or LOC103627511 or LOC100502341 or LOC103627511 or LOC103646099 or LOC103627511 or LOC100278796 or LOC103627511 or LOC103647590 or LOC103627511 or LOC103647590 or LOC103627511 or LOC103649312 or LOC103627511 or LOC103644824 or LOC103627511 or LOC100283760 or LOC100502341 or LOC103646099 or LOC100502341 or LOC100278796 or LOC100502341 or LOC103647590 or LOC100502341 or LOC103647590 or LOC100502341 or LOC103649312 or LOC100502341 or LOC103644824 or LOC100502341 or LOC100283760 or LOC103646099 or LOC100278796 or LOC103646099 or LOC103647590 or LOC103646099 or LOC103647590 or LOC103646099 or LOC103649312 or LOC103646099 or LOC103644824 or LOC103646099 or LOC100283760 or LOC100278796 or LOC103647590 or LOC100278796 or LOC103647590 or LOC100278796 or LOC103649312 or LOC100278796 or LOC103644824 or LOC100278796 or LOC100283760 or LOC103647590 or LOC103647590 or LOC103647590 or LOC103649312 or LOC103647590 or LOC103644824 or LOC103647590 or LOC100283760 or LOC103647590 or LOC103649312 or LOC103647590 or LOC103644824 or LOC103647590 or LOC100283760 or LOC103649312 or LOC103644824 or LOC103649312 or LOC100283760 or LOC103644824 or LOC100283760.
- H2O + C16:0-Fa_CoA <-> CoA + C16:0-Ffa in the  Mesophyll plastid. Palmitoyl-CoA hydrolase, encoded by LOC100191529 or LOC100277871 or LOC100191529 or LOC100286193 or LOC100191529 or LOC100273486 or LOC100191529 or LOC103635012 or LOC100191529 or GRMZM2G049565 or LOC100191529 or LOC100383169 or LOC100191529 or LOC103627510 or LOC100191529 or LOC103627511 or LOC100191529 or LOC100502341 or LOC100191529 or LOC103646099 or LOC100191529 or LOC100278796 or LOC100191529 or LOC103647590 or LOC100191529 or LOC103647590 or LOC100191529 or LOC103649312 or LOC100191529 or LOC103644824 or LOC100191529 or LOC100283760 or LOC100277871 or LOC100286193 or LOC100277871 or LOC100273486 or LOC100277871 or LOC103635012 or LOC100277871 or GRMZM2G049565 or LOC100277871 or LOC100383169 or LOC100277871 or LOC103627510 or LOC100277871 or LOC103627511 or LOC100277871 or LOC100502341 or LOC100277871 or LOC103646099 or LOC100277871 or LOC100278796 or LOC100277871 or LOC103647590 or LOC100277871 or LOC103647590 or LOC100277871 or LOC103649312 or LOC100277871 or LOC103644824 or LOC100277871 or LOC100283760 or LOC100286193 or LOC100273486 or LOC100286193 or LOC103635012 or LOC100286193 or GRMZM2G049565 or LOC100286193 or LOC100383169 or LOC100286193 or LOC103627510 or LOC100286193 or LOC103627511 or LOC100286193 or LOC100502341 or LOC100286193 or LOC103646099 or LOC100286193 or LOC100278796 or LOC100286193 or LOC103647590 or LOC100286193 or LOC103647590 or LOC100286193 or LOC103649312 or LOC100286193 or LOC103644824 or LOC100286193 or LOC100283760 or LOC100273486 or LOC103635012 or LOC100273486 or GRMZM2G049565 or LOC100273486 or LOC100383169 or LOC100273486 or LOC103627510 or LOC100273486 or LOC103627511 or LOC100273486 or LOC100502341 or LOC100273486 or LOC103646099 or LOC100273486 or LOC100278796 or LOC100273486 or LOC103647590 or LOC100273486 or LOC103647590 or LOC100273486 or LOC103649312 or LOC100273486 or LOC103644824 or LOC100273486 or LOC100283760 or LOC103635012 or GRMZM2G049565 or LOC103635012 or LOC100383169 or LOC103635012 or LOC103627510 or LOC103635012 or LOC103627511 or LOC103635012 or LOC100502341 or LOC103635012 or LOC103646099 or LOC103635012 or LOC100278796 or LOC103635012 or LOC103647590 or LOC103635012 or LOC103647590 or LOC103635012 or LOC103649312 or LOC103635012 or LOC103644824 or LOC103635012 or LOC100283760 or GRMZM2G049565 or LOC100383169 or GRMZM2G049565 or LOC103627510 or GRMZM2G049565 or LOC103627511 or GRMZM2G049565 or LOC100502341 or GRMZM2G049565 or LOC103646099 or GRMZM2G049565 or LOC100278796 or GRMZM2G049565 or LOC103647590 or GRMZM2G049565 or LOC103647590 or GRMZM2G049565 or LOC103649312 or GRMZM2G049565 or LOC103644824 or GRMZM2G049565 or LOC100283760 or LOC100383169 or LOC103627510 or LOC100383169 or LOC103627511 or LOC100383169 or LOC100502341 or LOC100383169 or LOC103646099 or LOC100383169 or LOC100278796 or LOC100383169 or LOC103647590 or LOC100383169 or LOC103647590 or LOC100383169 or LOC103649312 or LOC100383169 or LOC103644824 or LOC100383169 or LOC100283760 or LOC103627510 or LOC103627511 or LOC103627510 or LOC100502341 or LOC103627510 or LOC103646099 or LOC103627510 or LOC100278796 or LOC103627510 or LOC103647590 or LOC103627510 or LOC103647590 or LOC103627510 or LOC103649312 or LOC103627510 or LOC103644824 or LOC103627510 or LOC100283760 or LOC103627511 or LOC100502341 or LOC103627511 or LOC103646099 or LOC103627511 or LOC100278796 or LOC103627511 or LOC103647590 or LOC103627511 or LOC103647590 or LOC103627511 or LOC103649312 or LOC103627511 or LOC103644824 or LOC103627511 or LOC100283760 or LOC100502341 or LOC103646099 or LOC100502341 or LOC100278796 or LOC100502341 or LOC103647590 or LOC100502341 or LOC103647590 or LOC100502341 or LOC103649312 or LOC100502341 or LOC103644824 or LOC100502341 or LOC100283760 or LOC103646099 or LOC100278796 or LOC103646099 or LOC103647590 or LOC103646099 or LOC103647590 or LOC103646099 or LOC103649312 or LOC103646099 or LOC103644824 or LOC103646099 or LOC100283760 or LOC100278796 or LOC103647590 or LOC100278796 or LOC103647590 or LOC100278796 or LOC103649312 or LOC100278796 or LOC103644824 or LOC100278796 or LOC100283760 or LOC103647590 or LOC103647590 or LOC103647590 or LOC103649312 or LOC103647590 or LOC103644824 or LOC103647590 or LOC100283760 or LOC103647590 or LOC103649312 or LOC103647590 or LOC103644824 or LOC103647590 or LOC100283760 or LOC103649312 or LOC103644824 or LOC103649312 or LOC100283760 or LOC103644824 or LOC100283760.
- NADP + C16:0-Fa_CoA -> H+ + NADPH + Trans-Hexadec-2-Enoyl-CoA in the  Bundle sheath mitochondria. hexadecanoyl-CoA NADP+ trans-2-oxidoreductase|trans-Hexadec-2-enoyl-CoA reductase, encoded by ACR36399.
- NADP + C16:0-Fa_CoA -> H+ + NADPH + Trans-Hexadec-2-Enoyl-CoA in the  Bundle sheath plastid. hexadecanoyl-CoA NADP+ trans-2-oxidoreductase|trans-Hexadec-2-enoyl-CoA reductase, encoded by ACR36399.
- NADP + C16:0-Fa_CoA -> H+ + NADPH + Trans-Hexadec-2-Enoyl-CoA in the  Bundle Sheath Peroxisome. hexadecanoyl-CoA NADP+ trans-2-oxidoreductase|trans-Hexadec-2-enoyl-CoA reductase, encoded by ACR36399.
- NADP + C16:0-Fa_CoA -> H+ + NADPH + Trans-Hexadec-2-Enoyl-CoA in the  Mesophyll mitochondria. hexadecanoyl-CoA NADP+ trans-2-oxidoreductase|trans-Hexadec-2-enoyl-CoA reductase, encoded by ACR36399.
- NADP + C16:0-Fa_CoA -> H+ + NADPH + Trans-Hexadec-2-Enoyl-CoA in the  Mesophyll plastid. hexadecanoyl-CoA NADP+ trans-2-oxidoreductase|trans-Hexadec-2-enoyl-CoA reductase, encoded by ACR36399.
- H+ + NADH + 3-Ketoacyl-CoA -> NAD + (3S)-3-Hydroxyacyl-CoA in the  Bundle Sheath Peroxisome. (3S)-3-hydroxyacyl-CoA NAD+ oxidoreductase, encoded by LOC100285945 or LOC100191282 or LOC100285945 or LOC103628476 or LOC100285945 or LOC100281695 or LOC100285945 or LOC103654691 or LOC100191282 or LOC103628476 or LOC100191282 or LOC100281695 or LOC100191282 or LOC103654691 or LOC103628476 or LOC100281695 or LOC103628476 or LOC103654691 or LOC100281695 or LOC103654691.
- Trans-2,3-Dehydroacyl-CoA + H2O -> (3S)-3-Hydroxyacyl-CoA in the  Bundle Sheath Peroxisome. (3S)-3-Hydroxyacyl-CoA hydro-lyase, encoded by LOC100383128 or LOC100285945 or LOC100383128 or LOC100192936 or LOC100383128 or LOC103630229 or LOC100383128 or LOC103628476 or LOC100383128 or LOC100281695 or LOC100383128 or LOC100193367 or LOC100383128 or LOC100284299 or LOC100383128 or LOC103654691 or LOC100383128 or GRMZM2G151087 or LOC100383128 or LOC100283153 or LOC100285945 or LOC100192936 or LOC100285945 or LOC103630229 or LOC100285945 or LOC103628476 or LOC100285945 or LOC100281695 or LOC100285945 or LOC100193367 or LOC100285945 or LOC100284299 or LOC100285945 or LOC103654691 or LOC100285945 or GRMZM2G151087 or LOC100285945 or LOC100283153 or LOC100192936 or LOC103630229 or LOC100192936 or LOC103628476 or LOC100192936 or LOC100281695 or LOC100192936 or LOC100193367 or LOC100192936 or LOC100284299 or LOC100192936 or LOC103654691 or LOC100192936 or GRMZM2G151087 or LOC100192936 or LOC100283153 or LOC103630229 or LOC103628476 or LOC103630229 or LOC100281695 or LOC103630229 or LOC100193367 or LOC103630229 or LOC100284299 or LOC103630229 or LOC103654691 or LOC103630229 or GRMZM2G151087 or LOC103630229 or LOC100283153 or LOC103628476 or LOC100281695 or LOC103628476 or LOC100193367 or LOC103628476 or LOC100284299 or LOC103628476 or LOC103654691 or LOC103628476 or GRMZM2G151087 or LOC103628476 or LOC100283153 or LOC100281695 or LOC100193367 or LOC100281695 or LOC100284299 or LOC100281695 or LOC103654691 or LOC100281695 or GRMZM2G151087 or LOC100281695 or LOC100283153 or LOC100193367 or LOC100284299 or LOC100193367 or LOC103654691 or LOC100193367 or GRMZM2G151087 or LOC100193367 or LOC100283153 or LOC100284299 or LOC103654691 or LOC100284299 or GRMZM2G151087 or LOC100284299 or LOC100283153 or LOC103654691 or GRMZM2G151087 or LOC103654691 or LOC100283153 or GRMZM2G151087 or LOC100283153.
- Acetyl-CoA + Octanoyl-CoA <-> CoA + 3-Oxodecanoyl-CoA in the  Bundle Sheath Peroxisome. Octanoyl-CoA acetyl-CoA C-acyltransferase, encoded by GRMZM2G062029.
- NAD + (S)-Hydroxydecanoyl-CoA <-> H+ + NADH + 3-Oxodecanoyl-CoA in the  Bundle Sheath Peroxisome. (S)-hydroxydecanoyl-CoA NAD+ oxidoreductase, encoded by LOC100285945.
- Acetyl-CoA + Lauroyl-CoA <-> CoA + 3-Oxotetradecanoyl-CoA in the  Bundle Sheath Peroxisome. Lauroyl-CoA acetyl-CoA C-acyltransferase, encoded by GRMZM2G062029.
- NAD + (S)-3-Hydroxytetradecanoyl-CoA <-> NADH + 3-Oxotetradecanoyl-CoA in the  Bundle Sheath Peroxisome. (S)-3-Hydroxytetradecanoyl-CoA NAD+ oxidoreductase, encoded by LOC100285945.
- Acetyl-CoA + Tetradecanoyl-CoA -> CoA + 3-Oxopalmitoyl-CoA in the  Bundle sheath cytosol. myristoyl-CoA acetylCoA C-myristoyltransferase, no gene assigned.
- Acetyl-CoA + Tetradecanoyl-CoA -> CoA + 3-Oxopalmitoyl-CoA in the  Bundle sheath mitochondria. myristoyl-CoA acetylCoA C-myristoyltransferase, no gene assigned.
- Acetyl-CoA + Tetradecanoyl-CoA -> CoA + 3-Oxopalmitoyl-CoA in the  Bundle sheath plastid. myristoyl-CoA acetylCoA C-myristoyltransferase, no gene assigned.
- Acetyl-CoA + Tetradecanoyl-CoA -> CoA + 3-Oxopalmitoyl-CoA in the  Bundle Sheath Peroxisome. myristoyl-CoA acetylCoA C-myristoyltransferase, no gene assigned.
- NAD + (S)-3-Hydroxyhexadecanoyl-CoA <-> H+ + NADH + 3-Oxopalmitoyl-CoA in the  Bundle Sheath Peroxisome. (S)-3-Hydroxyhexadecanoyl-CoA NAD+ oxidoreductase, encoded by LOC100285945.
- Acetyl-CoA + Tetradecanoyl-CoA -> CoA + 3-Oxopalmitoyl-CoA in the  Mesophyll cytosol. myristoyl-CoA acetylCoA C-myristoyltransferase, no gene assigned.
- Acetyl-CoA + Tetradecanoyl-CoA -> CoA + 3-Oxopalmitoyl-CoA in the  Mesophyll mitochondria. myristoyl-CoA acetylCoA C-myristoyltransferase, no gene assigned.
- Acetyl-CoA + Tetradecanoyl-CoA -> CoA + 3-Oxopalmitoyl-CoA in the  Mesophyll plastid. myristoyl-CoA acetylCoA C-myristoyltransferase, no gene assigned.
- (S)-3-Hydroxydodecanoyl-CoA -> H2O + 2-Trans-Dodecenoyl-CoA in the  Bundle sheath cytosol. (S)-3-Hydroxydodecanoyl-CoA hydro-lyase, no gene assigned.
- (S)-3-Hydroxydodecanoyl-CoA -> H2O + 2-Trans-Dodecenoyl-CoA in the  Bundle sheath mitochondria. (S)-3-Hydroxydodecanoyl-CoA hydro-lyase, no gene assigned.
- (S)-3-Hydroxydodecanoyl-CoA -> H2O + 2-Trans-Dodecenoyl-CoA in the  Bundle sheath plastid. (S)-3-Hydroxydodecanoyl-CoA hydro-lyase, no gene assigned.
- (S)-3-Hydroxydodecanoyl-CoA -> H2O + 2-Trans-Dodecenoyl-CoA in the  Bundle Sheath Peroxisome. (S)-3-Hydroxydodecanoyl-CoA hydro-lyase, no gene assigned.
- (S)-3-Hydroxydodecanoyl-CoA -> H2O + 2-Trans-Dodecenoyl-CoA in the  Mesophyll cytosol. (S)-3-Hydroxydodecanoyl-CoA hydro-lyase, no gene assigned.
- (S)-3-Hydroxydodecanoyl-CoA -> H2O + 2-Trans-Dodecenoyl-CoA in the  Mesophyll mitochondria. (S)-3-Hydroxydodecanoyl-CoA hydro-lyase, no gene assigned.
- (S)-3-Hydroxydodecanoyl-CoA -> H2O + 2-Trans-Dodecenoyl-CoA in the  Mesophyll plastid. (S)-3-Hydroxydodecanoyl-CoA hydro-lyase, no gene assigned.
- (S)-3-Hydroxyhexadecanoyl-CoA -> H2O + Trans-Hexadec-2-Enoyl-CoA in the  Bundle sheath cytosol. (S)-3-Hydroxyhexadecanoyl-CoA hydro-lyase, no gene assigned.
- (S)-3-Hydroxyhexadecanoyl-CoA -> H2O + Trans-Hexadec-2-Enoyl-CoA in the  Bundle sheath mitochondria. (S)-3-Hydroxyhexadecanoyl-CoA hydro-lyase, no gene assigned.
- (S)-3-Hydroxyhexadecanoyl-CoA -> H2O + Trans-Hexadec-2-Enoyl-CoA in the  Bundle sheath plastid. (S)-3-Hydroxyhexadecanoyl-CoA hydro-lyase, no gene assigned.
- (S)-3-Hydroxyhexadecanoyl-CoA -> H2O + Trans-Hexadec-2-Enoyl-CoA in the  Bundle Sheath Peroxisome. (S)-3-Hydroxyhexadecanoyl-CoA hydro-lyase, no gene assigned.
- (S)-3-Hydroxyhexadecanoyl-CoA -> H2O + Trans-Hexadec-2-Enoyl-CoA in the  Mesophyll cytosol. (S)-3-Hydroxyhexadecanoyl-CoA hydro-lyase, no gene assigned.
- (S)-3-Hydroxyhexadecanoyl-CoA -> H2O + Trans-Hexadec-2-Enoyl-CoA in the  Mesophyll mitochondria. (S)-3-Hydroxyhexadecanoyl-CoA hydro-lyase, no gene assigned.
- (S)-3-Hydroxyhexadecanoyl-CoA -> H2O + Trans-Hexadec-2-Enoyl-CoA in the  Mesophyll plastid. (S)-3-Hydroxyhexadecanoyl-CoA hydro-lyase, no gene assigned.
- (S)-3-Hydroxytetradecanoyl-CoA -> H2O + Trans-Tetradec-2-Enoyl-CoA in the  Bundle sheath cytosol. (S)-3-Hydroxytetradecanoyl-CoA hydro-lyase, no gene assigned.
- (S)-3-Hydroxytetradecanoyl-CoA -> H2O + Trans-Tetradec-2-Enoyl-CoA in the  Bundle sheath mitochondria. (S)-3-Hydroxytetradecanoyl-CoA hydro-lyase, no gene assigned.
- (S)-3-Hydroxytetradecanoyl-CoA -> H2O + Trans-Tetradec-2-Enoyl-CoA in the  Bundle sheath plastid. (S)-3-Hydroxytetradecanoyl-CoA hydro-lyase, no gene assigned.
- (S)-3-Hydroxytetradecanoyl-CoA -> H2O + Trans-Tetradec-2-Enoyl-CoA in the  Bundle Sheath Peroxisome. (S)-3-Hydroxytetradecanoyl-CoA hydro-lyase, no gene assigned.
- (S)-3-Hydroxytetradecanoyl-CoA -> H2O + Trans-Tetradec-2-Enoyl-CoA in the  Mesophyll cytosol. (S)-3-Hydroxytetradecanoyl-CoA hydro-lyase, no gene assigned.
- (S)-3-Hydroxytetradecanoyl-CoA -> H2O + Trans-Tetradec-2-Enoyl-CoA in the  Mesophyll mitochondria. (S)-3-Hydroxytetradecanoyl-CoA hydro-lyase, no gene assigned.
- (S)-3-Hydroxytetradecanoyl-CoA -> H2O + Trans-Tetradec-2-Enoyl-CoA in the  Mesophyll plastid. (S)-3-Hydroxytetradecanoyl-CoA hydro-lyase, no gene assigned.
- NAD + (S)-3-Hydroxydodecanoyl-CoA <-> H+ + NADH + 3-Oxododecanoyl-CoA in the  Bundle Sheath Peroxisome. (S)-3-hydroxydodecanoyl-CoA NAD+ oxidoreductase, encoded by LOC100285945.
- Acetyl-CoA + Decanoyl-CoA <-> CoA + 3-Oxododecanoyl-CoA in the  Bundle Sheath Peroxisome. Decanoyl-CoA acetyl-CoA C-acyltransferase, encoded by GRMZM2G062029.
- (S)-Hydroxydecanoyl-CoA -> H2O + Trans-Dec-2-Enoyl-CoA in the  Bundle sheath cytosol. (S)-Hydroxydecanoyl-CoA hydro-lyase, no gene assigned.
- (S)-Hydroxydecanoyl-CoA -> H2O + Trans-Dec-2-Enoyl-CoA in the  Bundle sheath mitochondria. (S)-Hydroxydecanoyl-CoA hydro-lyase, no gene assigned.
- (S)-Hydroxydecanoyl-CoA -> H2O + Trans-Dec-2-Enoyl-CoA in the  Bundle sheath plastid. (S)-Hydroxydecanoyl-CoA hydro-lyase, no gene assigned.
- (S)-Hydroxydecanoyl-CoA -> H2O + Trans-Dec-2-Enoyl-CoA in the  Bundle Sheath Peroxisome. (S)-Hydroxydecanoyl-CoA hydro-lyase, no gene assigned.
- (S)-Hydroxydecanoyl-CoA -> H2O + Trans-Dec-2-Enoyl-CoA in the  Mesophyll cytosol. (S)-Hydroxydecanoyl-CoA hydro-lyase, no gene assigned.
- (S)-Hydroxydecanoyl-CoA -> H2O + Trans-Dec-2-Enoyl-CoA in the  Mesophyll mitochondria. (S)-Hydroxydecanoyl-CoA hydro-lyase, no gene assigned.
- (S)-Hydroxydecanoyl-CoA -> H2O + Trans-Dec-2-Enoyl-CoA in the  Mesophyll plastid. (S)-Hydroxydecanoyl-CoA hydro-lyase, no gene assigned.
- NAD + (S)-3-Hydroxyoctanoyl-CoA <-> H+ + NADH + 3-Oxooctanoyl-CoA in the  Bundle Sheath Peroxisome. (S)-hydroxyoctanoyl-CoA NAD+ oxidoreductase, encoded by LOC100285945.
- Acetyl-CoA + Hexanoyl-CoA <-> CoA + 3-Oxooctanoyl-CoA in the  Bundle Sheath Peroxisome. Hexanoyl-CoA acetyl-CoA C-acyltransferase, encoded by GRMZM2G062029.
- (S)-3-Hydroxyoctanoyl-CoA -> H2O + Trans-Oct-2-Enoyl-CoA in the  Bundle sheath cytosol. (S)-Hydroxyoctanoyl-CoA hydro-lyase, no gene assigned.
- (S)-3-Hydroxyoctanoyl-CoA -> H2O + Trans-Oct-2-Enoyl-CoA in the  Bundle sheath mitochondria. (S)-Hydroxyoctanoyl-CoA hydro-lyase, no gene assigned.
- (S)-3-Hydroxyoctanoyl-CoA -> H2O + Trans-Oct-2-Enoyl-CoA in the  Bundle sheath plastid. (S)-Hydroxyoctanoyl-CoA hydro-lyase, no gene assigned.
- (S)-3-Hydroxyoctanoyl-CoA -> H2O + Trans-Oct-2-Enoyl-CoA in the  Bundle Sheath Peroxisome. (S)-Hydroxyoctanoyl-CoA hydro-lyase, no gene assigned.
- (S)-3-Hydroxyoctanoyl-CoA -> H2O + Trans-Oct-2-Enoyl-CoA in the  Mesophyll cytosol. (S)-Hydroxyoctanoyl-CoA hydro-lyase, no gene assigned.
- (S)-3-Hydroxyoctanoyl-CoA -> H2O + Trans-Oct-2-Enoyl-CoA in the  Mesophyll mitochondria. (S)-Hydroxyoctanoyl-CoA hydro-lyase, no gene assigned.
- (S)-3-Hydroxyoctanoyl-CoA -> H2O + Trans-Oct-2-Enoyl-CoA in the  Mesophyll plastid. (S)-Hydroxyoctanoyl-CoA hydro-lyase, no gene assigned.
- (S)-Hydroxyhexanoyl-CoA -> H2O + Trans-Hex-2-Enoyl-CoA in the  Bundle sheath cytosol. (S)-Hydroxyhexanoyl-CoA hydro-lyase, no gene assigned.
- (S)-Hydroxyhexanoyl-CoA -> H2O + Trans-Hex-2-Enoyl-CoA in the  Bundle sheath mitochondria. (S)-Hydroxyhexanoyl-CoA hydro-lyase, no gene assigned.
- (S)-Hydroxyhexanoyl-CoA -> H2O + Trans-Hex-2-Enoyl-CoA in the  Bundle sheath plastid. (S)-Hydroxyhexanoyl-CoA hydro-lyase, no gene assigned.
- (S)-Hydroxyhexanoyl-CoA -> H2O + Trans-Hex-2-Enoyl-CoA in the  Bundle Sheath Peroxisome. (S)-Hydroxyhexanoyl-CoA hydro-lyase, no gene assigned.
- (S)-Hydroxyhexanoyl-CoA -> H2O + Trans-Hex-2-Enoyl-CoA in the  Mesophyll cytosol. (S)-Hydroxyhexanoyl-CoA hydro-lyase, no gene assigned.
- (S)-Hydroxyhexanoyl-CoA -> H2O + Trans-Hex-2-Enoyl-CoA in the  Mesophyll mitochondria. (S)-Hydroxyhexanoyl-CoA hydro-lyase, no gene assigned.
- (S)-Hydroxyhexanoyl-CoA -> H2O + Trans-Hex-2-Enoyl-CoA in the  Mesophyll plastid. (S)-Hydroxyhexanoyl-CoA hydro-lyase, no gene assigned.